Organism: Escherichia coli O6:H1 (strain CFT073 / ATCC 700928 / UPEC)
Category: Metabolite Pathway / Metabolic
Propagated by homology from SMP0002054

## Description
Spermidine is formed from decarboxy-SAM and putrescine by catalyzing spermidine synthase (also knowns as polyamine aminopropyltransferase). The source of putrescine is transported from outside of cell by putrescine/spermidine ABC transporter. Decarboxy-SAM comes from S-Adenosylmethionine with catalyzation of adenosylmethionine decarboxylase and cofactors: pyruvic acid and magnesium. The other product of the aminopropyltransferase reaction is S-methyl-5'-thioadenosine (MTA), which can be recycled back to L-methionine in many organisms, but not in E. coli. Inhibition of E. coli adenosylmethionine decarboxylase by spermidine appears to be the most significant regulator of polyamine biosynthesis, probably limiting it when the intracellular spermidine concentration becomes excessive. In E. coli most intracellular spermidine is bound to nucleic acids and phospholipids. (EcoCyc)

## References
PMID 3316212, PMID 8202364, PMID 9278503, PMID 2666401, PMID 3526348, PMID 8366082, PMID 1939142, PMID 8905232

Pathway: Spermidine Biosynthesis I (SMP0483920)